Vitamin B12 metabolism in Streptococcus mutans M2A
Subsystem of AGORA2 Streptococcus mutans M2A, a genome-scale metabolic model of Streptococcus mutans M2A, version 2.01. It holds 12 reactions and 3 genes.

- Adenosyl cobyrinate diamide + 4 ATP + 4 L-glutamine + 4 Water -> adenosyl-cobyric acid + 4 ADP + 4 L-glutamate + 4 proton + 4 hydrogenphosphate in the cytosol. adenosylcobyric acid synthase (glutamine-hydrolysing) (EC 6.3.5.10), encoded by WP_002288810.1. MetaNetX MNXR81554.
- ATP + Cobinamide + proton <-> Adenosyl cobinamide + triphosphate(5-) in the cytosol. Cobinamide adenyltransferase (EC 2.5.1.17), no gene assigned. MetaNetX MNXR81868.
- Adenosyl cobinamide + ATP -> Adenosyl cobinamide phosphate + ADP + proton in the cytosol. Adenosyl cobinamide kinase (EC 2.7.1.156), no gene assigned. MetaNetX MNXR81559.
- Adenosyl cobinamide phosphate + GTP + proton -> Adenosine-GDP-cobinamide + Diphosphate in the cytosol. Adenosyl cobinamide phosphate guanyltransferase (EC 2.7.1.156), no gene assigned. MetaNetX MNXR356.
- Adenosine-GDP-cobinamide + N1-(alpha-D-ribosyl)-5,6-dimethylbenzimidazole -> Adenosylcobalamin + GMP + proton in the cytosol. Adenosylcobalamin 5-phosphate synthase (EC 3.1.3.73), no gene assigned. MetaNetX MNXR81563.
- cobalt-precorrin 8 <-> Cobyrinate in the cytosol. precorrin-8X methylmutase (EC 5.4.1.2), encoded by I6L88_RS04035 [WP_002264266.1] or SMU74_RS05780. MetaNetX MNXR82041.
- proton + Precorrin 8 -> Hydrogenobyrinate in the cytosol. precorrin-8X methylmutase (EC 5.4.1.2), encoded by SMU74_RS05780 or I6L88_RS04035 [WP_002264266.1]. MetaNetX MNXR83577.
- 3 Fumarate + Protoporphyrinogen IX -> Protoporphyrin + 3 Succinate in the cytosol. protoporphyrinogen oxidase (anaerobic) (EC 1.3.3.4), no gene assigned. MetaNetX MNXR69778.
- N1-(5-Phospho-alpha-D-ribosyl)-5,6-dimethylbenzimidazole + Water -> hydrogenphosphate + N1-(alpha-D-ribosyl)-5,6-dimethylbenzimidazole in the cytosol. alpha-ribazole 5-phosphate phosphatase (EC 3.1.3.-), no gene assigned. MetaNetX MNXR4671.
- 2 S-Adenosyl-L-methionine + Uroporphyrinogen III -> 2 S-Adenosyl-L-homocysteine + dihydrosirohydrochlorin + proton in the cytosol. uroporphyrinogen methyltransferase (EC 2.1.1.107), no gene assigned. MetaNetX MNXR5286.
- dihydrosirohydrochlorin + Nicotinamide adenine dinucleotide -> proton + Nicotinamide adenine dinucleotide - reduced + sirohydrochlorin in the cytosol. sirohydrochlorin dehydrogenase (NAD) (EC 1.3.1.76, 2.1.1.107), no gene assigned. MetaNetX MNXR69898.
- Fe2+ + sirohydrochlorin -> 3 proton + Siroheme in the cytosol. sirohydrochlorin ferrochelatase (EC 2.1.1.107, 1.3.1.76, 4.99.1.4), no gene assigned. MetaNetX MNXR69900.

Genes: WP_002288810.1, I6L88_RS04035, SMU74_RS05780